A KEGG organism pathway
Organism: Escherichia coli O150:H5 SE15 (commensal) (Prokaryotes > Bacteria > Enterobacteria > Escherichia)
Genes are placed on KEGG's reference pathway by orthology. The organism may not use every step.

Reaction sequence 1
1) D-Glucose 1-phosphate => dTDP-glucose. dTTP + D-Glucose 1-phosphate <=> Diphosphate + dTDP-glucose (R02328, EC 2.7.7.24). Catalysed by glucose-1-phosphate thymidylyltransferase: ECSF_3629, ECSF_1928.
2) dTDP-glucose => dTDP-4-oxo-6-deoxy-D-glucose. dTDP-glucose <=> dTDP-4-oxo-6-deoxy-D-glucose + H2O (R06513, EC 4.2.1.46). Catalysed by dTDP-glucose 4,6-dehydratase: ECSF_3628, ECSF_1930.
3) dTDP-4-oxo-6-deoxy-D-glucose <=> dTDP-4-dehydro-beta-L-rhamnose (R06514, EC 5.1.3.13). Catalysed by dTDP-4-dehydrorhamnose 3,5-epimerase: ECSF_1927.
4) dTDP-4-dehydro-beta-L-rhamnose => dTDP-L-rhamnose. dTDP-L-rhamnose + NADP+ <=> dTDP-4-dehydro-beta-L-rhamnose + NADPH + H+ (R02777, EC 1.1.1.133). Catalysed by dTDP-4-dehydrorhamnose reductase: ECSF_1929.

Further reactions
- D-Glucose 1-phosphate <=> D-Glucose 6-phosphate (R08639, EC 5.4.2.2). Catalysed by phosphoglucomutase: ECSF_0626.
- 1D-myo-Inositol 3-phosphate => myo-Inositol. 1D-myo-Inositol 3-phosphate + H2O <=> myo-Inositol + Orthophosphate (R01187, EC 3.1.3.25). Catalysed by myo-inositol-1(or 4)-monophosphatase: ECSF_2377.
- D-Glucose => D-Glucose 6-phosphate. ATP + D-Glucose <=> ADP + D-Glucose 6-phosphate (R00299, EC 2.7.1.2). Catalysed by glucokinase: ECSF_2258.

Compounds on the reference map, across all species
D-Glucose; D-Glucose 6-phosphate; D-Glucose 1-phosphate; myo-Inositol; Streptomycin; dTDP-4-dehydro-beta-L-rhamnose; 2,4,6/3,5-Pentahydroxycyclohexanone; dTDP-glucose; Streptidine 6-phosphate; Streptomycin 6-phosphate; 1-Amino-1-deoxy-scyllo-inositol; Dihydrostreptomycin 6-phosphate; 1-Amino-1-deoxy-scyllo-inositol 4-phosphate; 1-Guanidino-1-deoxy-scyllo-inositol 4-phosphate; 1D-1-Guanidino-3-amino-1,3-dideoxy-scyllo-inositol; dTDP-L-rhamnose; dTDP-L-dihydrostreptose; 1D-myo-Inositol 3-phosphate; 1-Guanidino-1-deoxy-scyllo-inositol; 1D-1-Guanidino-1-deoxy-3-dehydro-scyllo-inositol; O-(1->4)-alpha-L-Dihydrostreptosyl-streptidine 6-phosphate; NDP-N-methyl-L-glucosamine; N1-Amidinostreptamine 6-phosphate; dTDP-4-oxo-6-deoxy-D-glucose

The pathway described above: Streptomycin biosynthesis - Escherichia coli O150:H5 SE15 (commensal)
KEGG pathway ese00521
Class: Metabolism > Biosynthesis of other secondary metabolites

Streptomycin is an aminocyclitol-aminoglycoside antibiotic produced by Streptomyces griseus. Streptomycin consists of aminocyclitol (streptidine), 6-deoxyhexose (streptose), and N-methyl-L-glucosamine moieties, which are formed by independent biosynthetic pathways. All of the moieties are derived from D-glucose. The streptidine moiety is synthesized via myo-inositol, which is then oxidized at C-1 and transaminated to give scyllo-inosamine. After phosphorylation, the compound is transamidinated by arginine. The same procedure is repeated at the C-3 position. The streptose moiety is made from D-glucose via a dTDP-glucose pathway. The exact biosynthetic route for the N-methyl-L-glucosamine moiety is unknown, though the biosynthetic gene cluster have been proposed.

Modules complete in this genome
- dTDP-L-Rha biosynthesis, Glc-1P => dTDP-L-Rha (M00793)

Related pathways
- Polyketide sugar unit biosynthesis
